AGORA2 Escherichia coli 3431: Methane metabolism
Organism: Escherichia coli 3431
5 reactions and 6 genes.

- D-arabino-6-Phospho-hex-3-ulose <-> D-Fructose 6-phosphate in the cytosol. 6-phospho-3-hexuloisomerase (EC 5.3.1.27), encoded by WP_001149591.1 or EC3431_RS16865.
- alpha,beta-Dihydroxyethyl-ThDP + formaldehyde <-> glycerone + H+ + Thiamine diphosphate in the cytosol. alpha,beta-Dihydroxyethyl-TPP:formaldehyde glycolaldehydetransferase, encoded by WP_000006797.1.
- formaldehyde + D-xylulose 5-phosphate(2-) <-> glycerone + Glyceraldehyde 3-phosphate in the cytosol. D-Xylulose-5-phosphate:formaldehyde glycolaldehydetransferase, encoded by WP_000006797.1.
- hydroxymethylglutathione + NAD+ <-> S-formylglutathionate(1-) + H+ + NADH in the cytosol. formaldehyde dehydrogenase (EC 1.1.1, 1.1.1.284), encoded by EC3431_RS08855 or WP_000842100.1.
- S-(hydroxymethyl)glutathione(1-) + NADP+ <-> S-formylglutathionate(1-) + H+ + NADPH in the cytosol. S-(hydroxymethyl)glutathione:NADP+ oxidoreductase (EC 1.1.1.284), encoded by WP_000646176.1 or (WP_000842100.1 or EC3431_RS08855).